A KEGG organism pathway
Organism: Helicobacter pylori UM298 (Prokaryotes > Bacteria > Campylobacterota > Helicobacter)
Projected from a reference pathway through KEGG orthologs, so not all of it need apply to this organism.

[Reactions]
Malonyl-CoA + Acyl-carrier protein => Malonyl-[acyl-carrier protein]. Malonyl-CoA + Acyl-carrier protein <=> CoA + Malonyl-[acyl-carrier protein] (R01626, EC 2.3.1.39). Catalysed by [acyl-carrier-protein] S-malonyltransferase: K748_03505.
Apo-[acyl-carrier protein] => Acyl-carrier protein. CoA + Apo-[acyl-carrier protein] <=> Adenosine 3',5'-bisphosphate + Acyl-carrier protein (R01625, EC 2.7.8.7). Catalysed by holo-[acyl-carrier protein] synthase: K748_01340.

[Other genes on the map]
K748_08120: acyl carrier protein [K02078]

The pathway described above: Mycolic acid biosynthesis - Helicobacter pylori UM298
KEGG pathway hem00074
Class: Metabolism > Lipid metabolism
